One subsystem of KBase model GCF_001484065.1, a genome-scale metabolic model of Pannonibacter phragmitetus: 9 reactions and 9 genes.
The model file names no subsystems; reactions are grouped by the subsystem or pathway that their identifiers have in BiGG, VMH, KEGG or MetaCyc, so a group may be only a fragment of its pathway.

- H2O + Acetyl-CoA + 3-Methyl-2-oxobutanoate -> CoA + H+ + 2-Isopropylmalate in the cytosol. acetyl-CoA:3-methyl-2-oxobutanoate C-acetyltransferase (thioester-hydrolysing, carboxymethyl-forming) (EC 2.3.3.13, 4.1.3.12), encoded by APZ00_RS14570.
- 2-Isopropylmalate <-> H2O + 2-Isopropylmaleate in the cytosol. 2-Isopropylmalate hydro-lyase (EC 4.2.1.33), encoded by APZ00_RS06995 or APZ00_RS06610 or (APZ00_RS06995 and APZ00_RS06610).
- 3-Isopropylmalate <-> H2O + 2-Isopropylmaleate in the cytosol. 3-Isopropylmalate hydro-lyase (EC 4.2.1.33), encoded by APZ00_RS06995 or APZ00_RS06610 or (APZ00_RS06995 and APZ00_RS06610).
- 2-Aceto-2-hydroxybutanoate <-> (R)-3-Hydroxy-3-methyl-2-oxopentanoate in the cytosol. (S)-2-Aceto-2-hydroxybutanoate:NADP+ oxidoreductase (isomerizing) (EC 1.1.1.86, 5.4.99.3), encoded by APZ00_RS14605.
- NADP + 2,3-Dihydroxy-3-methylvalerate <-> NADPH + H+ + (R)-3-Hydroxy-3-methyl-2-oxopentanoate in the cytosol. (R)-2,3-Dihydroxy-3-methylpentanoate:NADP+ oxidoreductase (isomerizing) (EC 1.1.1.86), encoded by APZ00_RS14605.
- NAD + 3-Isopropylmalate <-> NADH + H+ + 2-isopropyl-3-oxosuccinate in the cytosol. 3-Isopropylmalate:NAD+ oxidoreductase (EC 1.1.1.85), encoded by APZ00_RS00475 and APZ00_RS07915.
- H2O + NAD + L-Isoleucine <-> NADH + NH3 + H+ + 3MOP in the cytosol. L-Isoleucine:NAD+ oxidoreductase(deaminating) (EC 1.4.1.9), encoded by APZ00_RS09050.
- 2,3-Dihydroxy-3-methylvalerate -> H2O + 3MOP in the cytosol. (R)-2,3-Dihydroxy-3-methylpentanoate hydro-lyase (EC 4.2.1.9), encoded by APZ00_RS20240 and APZ00_RS22340.
- NADP + 2,3-Dihydroxy-isovalerate <-> NADPH + H+ + 2-Oxo-3-hydroxyisovalerate in the cytosol. (R)-2,3-Dihydroxy-3-methylbutanoate:NADP+ oxidoreductase (isomerizing) (EC 1.1.1.86), encoded by APZ00_RS14605.

Genes: APZ00_RS14570, APZ00_RS14605, APZ00_RS06995, APZ00_RS06610, APZ00_RS00475, APZ00_RS07915, APZ00_RS09050, APZ00_RS20240, APZ00_RS22340

Subsystem: Valine, leucine and isoleucine biosynthesis